Lysine biosynthesis in an organism or community that the file does not name
Subsystem of 2014_05_22_model (marichards/methanococcus), a genome-scale metabolic model of an organism or community that the file does not name. It holds 9 reactions and 5 genes.
The model file names no subsystems; reactions are grouped by the subsystem or pathway that their identifiers have in BiGG, VMH, KEGG or MetaCyc, so a group may be only a fragment of its pathway.

reaction | equation | compartment | EC | gene rule | PMID
rxn03012_c0: rxn03012 | L-2-Amino-6-oxopimelate -> H + H2O + tetrahydrodipicolinate | cytosol | 3.5.99.- | - | -
rxn03030_c0: Acetyl-CoA:L-2,3,4,5-tetrahydrodipicolinate N2-acetyltransferase | Acetyl-CoA + H2O + tetrahydrodipicolinate -> CoA + L-2-Acetamido-6-oxopimelate | cytosol | 2.3.1.89 | mmp0350 | -
rxn03086_c0: Acetyl-L,L-diaminopimelate aminotransferase | L-Glutamate + L-2-Acetamido-6-oxopimelate -> 2-Oxoglutarate + N-acetyl-LL-2_6-diaminopimelate | cytosol | 2.6.1.- | mmp1072 | -
rxn01972_c0: N6-Acetyl-LL-2,6-diaminoheptanedioate amidohydrolase | H2O + N-acetyl-LL-2_6-diaminopimelate -> Acetate + LL-2_6-Diaminopimelate | cytosol | 3.5.1.47 | - | -
rxn01974_c0: LL-2,6-Diaminoheptanedioate 2-epimerase | LL-2_6-Diaminopimelate <-> meso-2_6-Diaminopimelate | cytosol | 5.1.1.7 | mmp0917 | -
rxn00313_c0: meso-2,6-Diaminoheptanedioate carboxy-lyase | H + meso-2_6-Diaminopimelate -> CO2 + L-Lysine | cytosol | 4.1.1.20 | mmp1200 | -
rxn02011_c0: UDP-N-acetylmuramoyl-L-alanyl-D-glutamate:meso-2,6- | ATP + meso-2_6-Diaminopimelate + UDP-N-acetylmuramoyl-L-alanyl-D-glutamate -> H + Phosphate + ADP + UDP-N-acetylmuramoyl-L-alanyl-D-gamma-glutamyl-meso-2-6-diaminopimelate | cytosol | 6.3.2.13 | - | -
rxn03164_c0: UDP-N-acetylmuramoyl-L-alanyl-D-glutamyl-meso-2,6- | ATP + UDP-N-acetylmuramoyl-L-alanyl-D-gamma-glutamyl-meso-2-6-diaminopimelate + Ala-Ala -> H + Phosphate + ADP + UDP-N-acetylmuramoyl-L-alanyl-D-glutamyl-6-carboxy-L-lysyl-D-alanyl-_D-alanine | cytosol | 6.3.2.10, 6.3.2.15 | - | -
rxn02929_c0: 2,3,4,5-Tetrahydrodipicolinate:NADP+ oxidoreductase | H + NADPH + Dihydrodipicolinate -> NADP + tetrahydrodipicolinate | cytosol | 1.3.1.26 | mmp0923 | -